pyruvate to cytochrome bd oxidase electron transfer in an organism or community that the file does not name
Subsystem of ecoli_k12-draft (kshitijtandon/fisabio-gapseq-workshop), a genome-scale metabolic model of an organism or community that the file does not name. It holds 3 reactions and 7 genes.

reaction | equation | compartment | EC | gene rule | PMID
cytochrome oxidase bd (ubiquinol-8: 2 protons) (periplasm) | 2 H+ [cytosol] + 0.5 O2 [cytosol] + Ubiquinol-8 [cytosol] → H2O [cytosol] + 2 H+ [extracellular space] + Ubiquinone-8 [cytosol] | several | 7.1.1.7, 1.10.3.14 | (NP_415261.2 or NP_415497.1) and (NP_415262.1 or NP_415498.1) | -
pyruvic (cytochrome b1) dehydrogenase | H2O + Pyruvate + Ubiquinone-8 → CO2 + Acetate + Ubiquinol-8 | cytosol | 1.2.5.1, 1.2.2.2 | NP_415392.1 or NP_418127.1 or YP_025294.2 | -
ubiquinol oxidase | 4 H+ [cytosol] + O2 [cytosol] + 2 Ubiquinol-8 [cytosol] → 2 H2O [cytosol] + 4 H+ [extracellular space] + 2 Ubiquinone-8 [cytosol] | several | 7.1.1.7, 1.10.3.14 | (NP_415261.2 or NP_415497.1) and (NP_415262.1 or NP_415498.1) | -